Pathway: Pantothenate and CoA biosynthesis - Luteolibacter sp. Populi
KEGG pathway lup00770
Organism: Luteolibacter sp. Populi (Prokaryotes > Bacteria > Verrucomicrobiota > Luteolibacter)
Genes are placed on KEGG's reference pathway by orthology. The organism may not use every step.
Only part of this genome's gene assignments is listed here.
Class: Metabolism > Metabolism of cofactors and vitamins

Reactions:
* 3-Methyl-2-oxobutanoic acid => 2-Dehydropantoate. 5,10-Methylenetetrahydrofolate + 3-Methyl-2-oxobutanoic acid + H2O <=> Tetrahydrofolate + 2-Dehydropantoate (R01226, EC 2.1.2.11). Catalysed by 3-methyl-2-oxobutanoate hydroxymethyltransferase: panB (ABWK72_25265).
* Pantetheine 4'-phosphate <=> Dephospho-CoA. ATP + Pantetheine 4'-phosphate <=> Diphosphate + Dephospho-CoA (R03035, EC 2.7.7.3). Catalysed by pantetheine-phosphate adenylyltransferase: coaD (ABWK72_09530).
* (R)-Pantoate + beta-Alanine => Pantothenate. ATP + (R)-Pantoate + beta-Alanine <=> AMP + Diphosphate + Pantothenate (R02473, EC 6.3.2.1). Catalysed by pantoate--beta-alanine ligase: panC (ABWK72_24355).
* CoA + Apo-[acyl-carrier protein] => Acyl-carrier protein + Adenosine 3',5'-bisphosphate. CoA + Apo-[acyl-carrier protein] <=> Adenosine 3',5'-bisphosphate + Acyl-carrier protein (R01625, EC 2.7.8.7). Catalysed by holo-[acyl-carrier protein] synthase: acpS (ABWK72_00165).
* Pyruvate => (S)-2-Acetolactate. (S)-2-Acetolactate + CO2 <=> 2 Pyruvate (R00226, EC 2.2.1.6). Catalysed by acetolactate synthase I/II/III large subunit: ilvB (ABWK72_03580); acetolactate synthase I/III small subunit: ilvN (ABWK72_03585).
* (S)-2-Acetolactate => (R)-2,3-Dihydroxy-3-methylbutanoate. (R)-2,3-Dihydroxy-3-methylbutanoate + NADP+ <=> (S)-2-Acetolactate + NADPH + H+ (R04439, EC 1.1.1.86). Catalysed by ketol-acid reductoisomerase: ilvC (ABWK72_13590).
* (R)-2,3-Dihydroxy-3-methylbutanoate => 3-Methyl-2-oxobutanoic acid. (R)-2,3-Dihydroxy-3-methylbutanoate <=> 3-Methyl-2-oxobutanoic acid + H2O (R04441, EC 4.2.1.9). Catalysed by dihydroxy-acid dehydratase: ilvD (ABWK72_08600), ilvD (ABWK72_09715).
* 5,6-Dihydrouracil <=> Uracil. 5,6-Dihydrouracil + NAD+ <=> Uracil + NADH + H+ (R00977, EC 1.3.1.1). Catalysed by dihydropyrimidine dehydrogenase (NAD+) subunit PreA: preA (ABWK72_26135).
* 5,6-Dihydrouracil => 3-Ureidopropionate. 5,6-Dihydrouracil + H2O <=> 3-Ureidopropionate (R02269, EC 3.5.2.2). Catalysed by dihydropyrimidinase: hydA (ABWK72_26165).

Modules complete in this genome:
* Valine/isoleucine biosynthesis, pyruvate => valine / 2-oxobutanoate => isoleucine (M00019)
* Pantothenate biosynthesis, valine/L-aspartate => pantothenate (M00119)
